# Metabolic pathways - Desulfobulbus oralis (part 4 of 5)
KEGG pathway deo01100
Organism: Desulfobulbus oralis (Prokaryotes > Bacteria > Thermodesulfobacteriota > Desulfobulbus)
The steps and any description are KEGG's general ones. This genome's genes are matched to them by orthology.

Galactose degradation, Leloir pathway, galactose => alpha-D-glucose-1P (module M00632, partly present):
3) alpha-D-Galactose 1-phosphate + UDP-glucose <=> UDP-alpha-D-galactose + D-Glucose 1-phosphate. UDP-glucose + alpha-D-Galactose 1-phosphate <=> D-Glucose 1-phosphate + UDP-alpha-D-galactose (R00955, EC 2.7.7.12). Catalysed by UDPglucose--hexose-1-phosphate uridylyltransferase: CAY53_02740.
4) UDP-alpha-D-galactose <=> UDP-glucose. UDP-glucose <=> UDP-alpha-D-galactose (R00291, EC 5.1.3.2). Catalysed by UDP-glucose 4-epimerase: CAY53_01640.

Guanine ribonucleotide degradation, GMP => Urate (module M00959, partly present):
1) GMP <=> Guanosine. GMP + H2O <=> Guanosine + Orthophosphate (R01227, EC 3.1.3.5). Catalysed by 5'/3'-nucleotidase: CAY53_09020.
2) Guanosine <=> Guanine. Guanosine + Orthophosphate <=> Guanine + alpha-D-Ribose 1-phosphate (R02147, EC 2.4.2.1). Catalysed by purine-nucleoside phosphorylase: CAY53_11900; purine-nucleoside/S-methyl-5'-thioadenosine phosphorylase / adenosine deaminase: CAY53_03590.
3) Guanine <=> Xanthine. Reaction R01676. No gene is listed for this step.
4) Xanthine <=> Urate. Reaction R02103 or R02107. No gene is listed for this step.

GDP-DDmanHep biosynthesis, sedoheptulose-7P => GDP-DDmanHep (module M01028, partly present):
1) Sedoheptulose 7-phosphate <=> D-glycero-alpha-D-manno-Heptose 7-phosphate (R09769, EC 5.3.1.28). Catalysed by D-sedoheptulose 7-phosphate isomerase: CAY53_00490.
2) D-glycero-alpha-D-manno-Heptose 7-phosphate <=> D-glycero-alpha-D-manno-Heptose 1,7-bisphosphate. Reaction R09770. No gene is listed for this step.
3) D-glycero-alpha-D-manno-Heptose 1,7-bisphosphate <=> D-glycero-alpha-D-manno-Heptose 1-phosphate. D-glycero-alpha-D-manno-Heptose 1,7-bisphosphate + H2O <=> D-glycero-alpha-D-manno-Heptose 1-phosphate + Orthophosphate (R09771, EC 3.1.3.83). Catalysed by D-glycero-D-manno-heptose 1,7-bisphosphate phosphatase: CAY53_10085.
4) D-glycero-alpha-D-manno-Heptose 1-phosphate <=> GDP-D-glycero-alpha-D-manno-heptose. Reaction R09772. No gene is listed for this step.

Further reactions:
* L-Malyl-CoA <=> Acetyl-CoA + Glyoxylate (R00473, EC 4.1.3.24). Catalysed by malyl-CoA/(S)-citramalyl-CoA lyase: CAY53_08885.
* Propanoyl-CoA <=> L-erythro-3-Methylmalyl-CoA. Propanoyl-CoA + Glyoxylate <=> L-erythro-3-Methylmalyl-CoA (R00934, EC 4.1.3.24). Catalysed by malyl-CoA/(S)-citramalyl-CoA lyase: CAY53_08885.
* (3S)-Citramalyl-CoA <=> Acetyl-CoA + Pyruvate (R00237, EC 4.1.3.25). Catalysed by malyl-CoA/(S)-citramalyl-CoA lyase: CAY53_08885.
* 2-Hydroxymuconate <=> gamma-Oxalocrotonate (R03966, EC 5.3.2.6). Catalysed by 4-oxalocrotonate tautomerase: CAY53_01645.
* 2-Hydroxy-5-methyl-cis,cis-muconate <=> 2-Oxo-5-methyl-cis-muconate (R05389, EC 5.3.2.6). Catalysed by 4-oxalocrotonate tautomerase: CAY53_01645.
* (2S)-Ethylmalonyl-CoA <=> (2R)-Ethylmalonyl-CoA (R09979, EC 5.1.99.1). Catalysed by methylmalonyl-CoA/ethylmalonyl-CoA epimerase: CAY53_02630.
* 2-Oxoglutarate <=> L-Glutamate. L-Glutamate + NADP+ + H2O <=> 2-Oxoglutarate + Ammonia + NADPH + H+ (R00248, EC 1.4.1.13, 1.4.1.4). Catalysed by glutamate dehydrogenase (NADP+): CAY53_01380; glutamate synthase (NADPH) small chain: CAY53_12160.
* 6-(Hydroxymethyl)-7,8-dihydropterin <=> 6-Hydroxymethyl-7,8-dihydropterin diphosphate. ATP + 6-(Hydroxymethyl)-7,8-dihydropterin <=> AMP + 6-Hydroxymethyl-7,8-dihydropterin diphosphate (R03503, EC 2.7.6.3). Catalysed by 2-amino-4-hydroxy-6-hydroxymethyldihydropteridine diphosphokinase: CAY53_07900.
* 6-(Hydroxymethyl)-7,8-dihydropterin <=> Dihydropteroate. 6-(Hydroxymethyl)-7,8-dihydropterin + 4-Aminobenzoate <=> Dihydropteroate + H2O (R03066, EC 2.5.1.15). Catalysed by dihydropteroate synthase: CAY53_06210.
* 6-Hydroxymethyl-7,8-dihydropterin diphosphate <=> Dihydropteroate. 6-Hydroxymethyl-7,8-dihydropterin diphosphate + 4-Aminobenzoate <=> Diphosphate + Dihydropteroate (R03067, EC 2.5.1.15). Catalysed by dihydropteroate synthase: CAY53_06210.
* Dihydropteroate <=> Dihydrofolate. ATP + Dihydropteroate + L-Glutamate <=> ADP + Orthophosphate + Dihydrofolate (R02237, EC 6.3.2.12, 6.3.2.17). Catalysed by dihydrofolate synthase / folylpolyglutamate synthase: CAY53_02700.
* 5'-Methylthioadenosine <=> S-Methyl-5-thio-D-ribose 1-phosphate. 5'-Methylthioadenosine + Orthophosphate <=> Adenine + S-Methyl-5-thio-D-ribose 1-phosphate (R01402, EC 2.4.2.28). Catalysed by purine-nucleoside/S-methyl-5'-thioadenosine phosphorylase / adenosine deaminase: CAY53_03590.
* S-Methyl-5-thio-D-ribose 1-phosphate <=> S-Methyl-5-thio-D-ribulose 1-phosphate (R04420, EC 5.3.1.23). Catalysed by methylthioribose-1-phosphate isomerase: CAY53_08265.
* trans-Anhydromevalonate 5-phosphate <=> Isopentenyl phosphate. trans-Anhydromevalonate 5-phosphate <=> Isopentenyl phosphate + CO2 (R12895, EC 4.1.1.126). Catalysed by flavin prenyltransferase: CAY53_10485.
* 5-Oxopentanoate <=> Glutarate. 5-Oxopentanoate + NAD+ + H2O <=> Glutarate + NADH + H+ (R02401, EC 1.2.1.20). Catalysed by succinate-semialdehyde dehydrogenase / glutarate-semialdehyde dehydrogenase: gabD (CAY53_08280), gabD (CAY53_11960).
* alpha-D-Glucose 6-phosphate <=> beta-D-Glucose 6-phosphate (R02739, EC 5.3.1.9). Catalysed by glucose-6-phosphate isomerase: CAY53_04485.
* 2-Phosphoglycolate <=> Glycolate. 2-Phosphoglycolate + H2O <=> Glycolate + Orthophosphate (R01334, EC 3.1.3.18). Catalysed by phosphoglycolate phosphatase: CAY53_03745.
* Glycolate + Oxygen <=> Glyoxylate + Hydrogen peroxide (R00475, EC 1.1.3.15). Catalysed by glycolate dehydrogenase FAD-linked subunit: CAY53_03015, CAY53_06355; glycolate dehydrogenase iron-sulfur subunit: CAY53_03020, CAY53_06360.
* Glycine <=> Ammonia. Glycine + Tetrahydrofolate + NAD+ <=> 5,10-Methylenetetrahydrofolate + Ammonia + CO2 + NADH + H+ (R01221, EC 1.4.1.27). Catalysed by dihydrolipoyl dehydrogenase: CAY53_01540; glycine cleavage system H protein: CAY53_01545.
* D-Ribulose 1-phosphate <=> Glycerone phosphate. D-Ribulose 1-phosphate <=> Glycerone phosphate + Glycolaldehyde (R12696, EC 4.1.2.17). Catalysed by L-fuculose-phosphate aldolase: CAY53_08275.
* 1,4-Dihydroxy-2-naphthoate + all-trans-Polyprenyl diphosphate <=> Demethylmenaquinol. all-trans-Polyprenyl diphosphate + 1,4-Dihydroxy-2-naphthoate <=> Demethylmenaquinol + Diphosphate + CO2 (R10757, EC 2.5.1.74). Catalysed by 1,4-dihydroxy-2-naphthoate polyprenyltransferase: CAY53_06910.
* Demethylmenaquinol <=> Menaquinol. Demethylmenaquinol + S-Adenosyl-L-methionine <=> Menaquinol + S-Adenosyl-L-homocysteine (R09736, EC 2.1.1.163). Catalysed by demethylmenaquinone methyltransferase / 2-methoxy-6-polyprenyl-1,4-benzoquinol methylase: CAY53_06275.
* 4-Hydroxybenzoate + all-trans-Polyprenyl diphosphate <=> 4-Hydroxy-3-polyprenylbenzoate. all-trans-Polyprenyl diphosphate + 4-Hydroxybenzoate <=> 4-Hydroxy-3-polyprenylbenzoate + Diphosphate (R05000, EC 2.5.1.39). Catalysed by 4-hydroxybenzoate polyprenyltransferase: CAY53_06280.
* 4-Hydroxy-3-polyprenylbenzoate <=> 2-Polyprenylphenol. 2-Polyprenylphenol + CO2 <=> 4-Hydroxy-3-polyprenylbenzoate (R04985, EC 4.1.1.98). Catalysed by flavin prenyltransferase: CAY53_10485.
* 2-Methoxy-6-all-trans-polyprenyl-1,4-benzoquinol <=> 5-Methoxy-2-methyl-3-(all-trans-polyprenyl)benzene-1,4-diol. S-Adenosyl-L-methionine + 2-Methoxy-6-all-trans-polyprenyl-1,4-benzoquinol <=> S-Adenosyl-L-homocysteine + 5-Methoxy-2-methyl-3-(all-trans-polyprenyl)benzene-1,4-diol (R09737, EC 2.1.1.201). Catalysed by demethylmenaquinone methyltransferase / 2-methoxy-6-polyprenyl-1,4-benzoquinol methylase: CAY53_06275.
* N-Succinyl-2-L-amino-6-oxoheptanedioate <=> N-Succinyl-LL-2,6-diaminoheptanedioate. N-Succinyl-LL-2,6-diaminoheptanedioate + 2-Oxoglutarate <=> N-Succinyl-2-L-amino-6-oxoheptanedioate + L-Glutamate (R04475, EC 2.6.1.17). Catalysed by acetylornithine/N-succinyldiaminopimelate aminotransferase: CAY53_07945.
* Phenylacetic acid <=> Phenylacetyl-CoA. ATP + Phenylacetic acid + CoA <=> AMP + Diphosphate + Phenylacetyl-CoA (R02539, EC 6.2.1.30). Catalysed by phenylacetate-CoA ligase: CAY53_04295, CAY53_10370.
* (Z)-But-2-ene-1,2,3-tricarboxylate <=> (2S,3R)-3-Hydroxybutane-1,2,3-tricarboxylate. (2S,3R)-3-Hydroxybutane-1,2,3-tricarboxylate <=> (Z)-But-2-ene-1,2,3-tricarboxylate + H2O (R04425, EC 4.2.1.99). Catalysed by aconitate hydratase 2 / 2-methylisocitrate dehydratase: CAY53_04165.
* L-Leucine <=> 4-Methyl-2-oxopentanoate. L-Leucine + 2-Oxoglutarate <=> 4-Methyl-2-oxopentanoate + L-Glutamate (R01090, EC 2.6.1.42). Catalysed by branched-chain amino acid aminotransferase: CAY53_08040.
* Oxaloacetate <=> L-Aspartate. L-Aspartate + 2-Oxoglutarate <=> Oxaloacetate + L-Glutamate (R00355, EC 2.6.1.1). Catalysed by aspartate aminotransferase: CAY53_07740; aspartate aminotransferase: CAY53_09345.
* CO2 <=> Formylmethanofuran. Formylmethanofuran + 2 Oxidized ferredoxin + H2O <=> Methanofuran + 2 Reduced ferredoxin + CO2 + 2 H+ (R03015, EC 1.2.7.12). Catalysed by formylmethanofuran dehydrogenase subunit E: CAY53_07680.
* Anthraniloyl-CoA <=> 2-Methylquinolin-4-ol. Anthraniloyl-CoA + 2 Malonyl-CoA <=> 2-Methylquinolin-4-ol + 3 CO2 + 3 CoA (R12049, EC 2.3.1.-). Catalysed by acyl carrier protein: CAY53_00345, CAY53_03960, CAY53_11685.
* Indoleglycerol phosphate <=> Indole. Indoleglycerol phosphate <=> Indole + D-Glyceraldehyde 3-phosphate (R02340, EC 4.2.1.20). Catalysed by tryptophan synthase alpha chain: CAY53_11080; tryptophan synthase beta chain: CAY53_11085; tryptophan synthase beta chain: CAY53_11785.
* 5,10-Methylenetetrahydrofolate <=> 5-Methyltetrahydrofolate. 5-Methyltetrahydrofolate + NAD+ <=> 5,10-Methylenetetrahydrofolate + NADH + H+ (R07168, EC 1.5.1.54). Catalysed by methylenetetrahydrofolate reductase (NADH): CAY53_03505.
* D-Glyceraldehyde 3-phosphate <=> 3-Phospho-D-glycerate. D-Glyceraldehyde 3-phosphate + NADP+ + H2O <=> 3-Phospho-D-glycerate + NADPH + H+ (R01058, EC 1.2.1.9). Catalysed by glyceraldehyde-3-phosphate dehydrogenase (NADP+): CAY53_11490.
* 2-trans,6-trans-Farnesal <=> Farnesoic acid. 2-trans,6-trans-Farnesal + NAD+ + H2O <=> Farnesoic acid + NADH + H+ (R08146, EC 1.2.1.3). Catalysed by aldehyde dehydrogenase (NAD+): CAY53_05565.
* 7,8-Diaminononanoate <=> Dethiobiotin. ATP + 7,8-Diaminononanoate + CO2 <=> ADP + Orthophosphate + Dethiobiotin (R03182, EC 6.3.3.3). Catalysed by dethiobiotin synthetase: CAY53_04300.
* Starch <=> Maltodextrin. Starch + n H2O <=> (n+1) Maltodextrin (R11261, EC 3.2.1.68). Catalysed by isoamylase: CAY53_08160.
* Ammonia <=> L-Glutamine. ATP + L-Glutamate + Ammonia <=> ADP + Orthophosphate + L-Glutamine (R00253, EC 6.3.1.2). Catalysed by glutamine synthetase: CAY53_03735.
* (2R)-3-Sulfolactate <=> 3-Sulfopyruvate. (2R)-3-Sulfolactate + NAD+ <=> 3-Sulfopyruvate + NADH + H+ (R07136, EC 1.1.1.37). Catalysed by malate dehydrogenase: CAY53_05260.
* L-Tyrosine <=> 3-(4-Hydroxyphenyl)pyruvate. L-Tyrosine + 2-Oxoglutarate <=> 3-(4-Hydroxyphenyl)pyruvate + L-Glutamate (R00734, EC 2.6.1.1, 2.6.1.9). Catalysed by aspartate aminotransferase: CAY53_07740; histidinol-phosphate aminotransferase: CAY53_04090; aspartate aminotransferase: CAY53_09345.
* 3-Oxopropanoate <=> Acetyl-CoA. 3-Oxopropanoate + CoA + NAD+ <=> Acetyl-CoA + CO2 + NADH + H+ (R00705, EC 1.2.1.18, 1.2.1.27). Catalysed by malonate-semialdehyde dehydrogenase (acetylating) / methylmalonate-semialdehyde dehydrogenase: CAY53_10535.
* 3-Oxopropanoate <=> Acetyl-CoA. 3-Oxopropanoate + CoA + NADP+ <=> Acetyl-CoA + CO2 + NADPH + H+ (R00706, EC 1.2.1.18). Catalysed by malonate-semialdehyde dehydrogenase (acetylating) / methylmalonate-semialdehyde dehydrogenase: CAY53_10535.
* O-Phospho-L-homoserine <=> L-Threonine. O-Phospho-L-homoserine + H2O <=> L-Threonine + Orthophosphate (R01466, EC 4.2.3.1). Catalysed by threonine synthase: CAY53_11895.
* GTP <=> (8S)-3',8-Cyclo-7,8-dihydroguanosine 5'-triphosphate. GTP + S-Adenosyl-L-methionine + Reduced acceptor <=> (8S)-3',8-Cyclo-7,8-dihydroguanosine 5'-triphosphate + 5'-Deoxyadenosine + L-Methionine + Acceptor (R09394, EC 4.1.99.22). Catalysed by GTP 3',8-cyclase: CAY53_03210.
* (8S)-3',8-Cyclo-7,8-dihydroguanosine 5'-triphosphate <=> Precursor Z. (8S)-3',8-Cyclo-7,8-dihydroguanosine 5'-triphosphate + H2O <=> Precursor Z + Diphosphate (R11372, EC 4.6.1.17). Catalysed by cyclic pyranopterin monophosphate synthase: CAY53_03205.
* Molybdopterin <=> Adenylated molybdopterin. ATP + Molybdopterin <=> Diphosphate + Adenylated molybdopterin (R09726, EC 2.7.7.75). Catalysed by molybdopterin adenylyltransferase: CAY53_03200.
* 3-Aminopropanal <=> beta-Alanine. 3-Aminopropanal + NAD+ + H2O <=> beta-Alanine + NADH + H+ (R00904, EC 1.2.1.3). Catalysed by aldehyde dehydrogenase (NAD+): CAY53_05565.
* 1D-myo-Inositol 3-phosphate <=> myo-Inositol. 1D-myo-Inositol 3-phosphate + H2O <=> myo-Inositol + Orthophosphate (R01187, EC 3.1.3.25). Catalysed by myo-inositol-1(or 4)-monophosphatase: CAY53_11455.
* N4-Acetylaminobutanal <=> 4-Acetamidobutanoate. N4-Acetylaminobutanal + NAD+ + H2O <=> 4-Acetamidobutanoate + NADH + H+ (R05050, EC 1.2.1.3). Catalysed by aldehyde dehydrogenase (NAD+): CAY53_05565.
* Dihydrolipoylprotein <=> Lipoylprotein. Dihydrolipoylprotein + NAD+ <=> Lipoylprotein + NADH + H+ (R03815, EC 1.8.1.4). Catalysed by dihydrolipoyl dehydrogenase: CAY53_01540.
* 1-Acyl-sn-glycerol 3-phosphate <=> Phosphatidate. Phosphatidate + CoA <=> 1-Acyl-sn-glycerol 3-phosphate + Acyl-CoA (R02241, EC 2.3.1.51). Catalysed by 1-acyl-sn-glycerol-3-phosphate acyltransferase: CAY53_03970, CAY53_04765.
* 2,5-Dioxopentanoate <=> 2-Oxoglutarate. 2,5-Dioxopentanoate + NADP+ + H2O <=> 2-Oxoglutarate + NADPH + H+ (R00264, EC 1.2.1.3). Catalysed by aldehyde dehydrogenase (NAD+): CAY53_05565.
* (S)-1-Pyrroline-5-carboxylate <=> L-Proline. L-Proline + NAD+ <=> (S)-1-Pyrroline-5-carboxylate + NADH + H+ (R01248, EC 1.5.1.2). Catalysed by pyrroline-5-carboxylate reductase: CAY53_02580.
* N-Acetylmuramate <=> N-Acetylmuramic acid alpha-1-phosphate. N-Acetylmuramate + ATP <=> N-Acetylmuramic acid alpha-1-phosphate + ADP (R11024, EC 2.7.1.221). Catalysed by N-acetylmuramate 1-kinase: CAY53_11445.
* 3-Phosphonooxypyruvate <=> O-Phospho-L-serine. O-Phospho-L-serine + 2-Oxoglutarate <=> 3-Phosphonooxypyruvate + L-Glutamate (R04173, EC 2.6.1.52). Catalysed by phosphoserine aminotransferase: CAY53_11030.
* Chorismate <=> Prephenate (R01715, EC 5.4.99.5). Catalysed by chorismate mutase / prephenate dehydratase: CAY53_05130.
* Prephenate <=> Phenylpyruvate. Prephenate <=> Phenylpyruvate + H2O + CO2 (R01373, EC 4.2.1.51). Catalysed by chorismate mutase / prephenate dehydratase: CAY53_05130.
* Phenylpyruvate <=> L-Phenylalanine. L-Phenylalanine + 2-Oxoglutarate <=> Phenylpyruvate + L-Glutamate (R00694, EC 2.6.1.1, 2.6.1.9). Catalysed by aspartate aminotransferase: CAY53_07740; histidinol-phosphate aminotransferase: CAY53_04090; aspartate aminotransferase: CAY53_09345.
* Succinate semialdehyde <=> Succinate. Succinate semialdehyde + NAD+ + H2O <=> Succinate + NADH + H+ (R00713, EC 1.2.1.16). Catalysed by succinate-semialdehyde dehydrogenase / glutarate-semialdehyde dehydrogenase: gabD.
* Succinate semialdehyde <=> Succinate. Succinate semialdehyde + NADP+ + H2O <=> Succinate + NADPH + H+ (R00714, EC 1.2.1.16, 1.2.1.79). Catalysed by succinate-semialdehyde dehydrogenase / glutarate-semialdehyde dehydrogenase: gabD.
* Methanol <=> 2-(Methylthio)ethanesulfonate. Methanol + Coenzyme M <=> 2-(Methylthio)ethanesulfonate + H2O (R09098, EC 2.1.1.246). Catalysed by [methyl-Co(III) methanol/glycine betaine-specific corrinoid protein]:coenzyme M methyltransferase: CAY53_02410.
* Fe-coproporphyrin III <=> Heme. Fe-coproporphyrin III + 2 S-Adenosyl-L-methionine <=> Heme + 2 CO2 + 2 5'-Deoxyadenosine + 2 L-Methionine (R12002, EC 1.3.98.6). Catalysed by AdoMet-dependent heme synthase: CAY53_05000.
* L-Arogenate <=> L-Phenylalanine. L-Arogenate <=> L-Phenylalanine + H2O + CO2 (R00691, EC 4.2.1.51). Catalysed by chorismate mutase / prephenate dehydratase: CAY53_05130.
* Nitrite <=> Ammonia. Ammonia + 2 H2O + 6 Ferricytochrome c <=> Nitrite + 6 Ferrocytochrome c + 6 H+ (R05712, EC 1.7.2.2). Catalysed by nitrite reductase (cytochrome c-552): CAY53_02715; cytochrome c nitrite reductase small subunit: CAY53_02710.
* Starch <=> D-Glucose 1-phosphate. Starch + Orthophosphate <=> Amylose + D-Glucose 1-phosphate (R02111, EC 2.4.1.1). Catalysed by glycogen phosphorylase: CAY53_11405; 4-alpha-glucanotransferase: CAY53_06245.
* Hexadecanoic acid <=> Palmitoyl-CoA. ATP + Hexadecanoic acid + CoA <=> AMP + Palmitoyl-CoA + Diphosphate (R01280, EC 6.2.1.3). Catalysed by long-chain-fatty-acid---CoA ligase: CAY53_08140.
* Ubiquinone + NADH + H+ => Ubiquinol + NAD+. Ubiquinone + NADH + H+ + 4 H+ <=> Ubiquinol + NAD+ + 4 H+ (R11945, EC 7.1.1.2). Catalysed by NADH-quinone oxidoreductase subunit A: CAY53_06960; NADH-quinone oxidoreductase subunit B: CAY53_06965; NADH-quinone oxidoreductase subunit C: CAY53_06970; NADH-quinone oxidoreductase subunit D: CAY53_06975; NADH-quinone oxidoreductase subunit H: CAY53_06980; NADH-quinone oxidoreductase subunit J: CAY53_06990; NADH-quinone oxidoreductase subunit K: CAY53_06995; NADH-quinone oxidoreductase subunit L: CAY53_07000; NADH-quinone oxidoreductase subunit M: CAY53_07005, CAY53_09095; NADH-quinone oxidoreductase subunit N: CAY53_07010, CAY53_09090.
* D-Ribose 5-phosphate <=> 5-Phospho-alpha-D-ribose 1-diphosphate. ATP + D-Ribose 5-phosphate <=> AMP + 5-Phospho-alpha-D-ribose 1-diphosphate (R01049, EC 2.7.6.1). Catalysed by ribose-phosphate pyrophosphokinase: CAY53_07380, CAY53_11005.
* 2-Oxoadipate <=> Glutaryl-CoA. 2-Oxoadipate + CoA + NAD+ <=> Glutaryl-CoA + CO2 + NADH + H+ (R01933, EC 1.2.1.-). Catalysed by dihydrolipoyl dehydrogenase: CAY53_01540.
* Sulfoacetaldehyde <=> 2-Hydroxyethanesulfonate. 2-Hydroxyethanesulfonate + NAD+ <=> Sulfoacetaldehyde + NADH + H+ (R13009, EC 1.1.1.433). Catalysed by sulfoacetaldehyde reductase (NADH): CAY53_09715.
* Malonyl-[acyl-carrier protein] + Hexadecanoyl-[acp] <=> 3-Oxostearoyl-[acp]. Hexadecanoyl-[acp] + Malonyl-[acyl-carrier protein] <=> 3-Oxostearoyl-[acp] + Acyl-carrier protein + CO2 (R07762, EC 2.3.1.179, 2.3.1.41). Catalysed by 3-oxoacyl-[acyl-carrier-protein] synthase I: CAY53_03675; 3-oxoacyl-[acyl-carrier-protein] synthase II: CAY53_00340, CAY53_03965, CAY53_10340, CAY53_11725, CAY53_11730.
* 3-Oxostearoyl-[acp] <=> (3R)-3-Hydroxyoctadecanoyl-[acyl-carrier protein]. 3-Oxostearoyl-[acp] + NADPH + H+ <=> (3R)-3-Hydroxyoctadecanoyl-[acyl-carrier protein] + NADP+ (R07763, EC 1.1.1.100). Catalysed by 3-oxoacyl-[acyl-carrier protein] reductase: CAY53_00350, CAY53_00880, CAY53_10320, CAY53_11675.
* (3R)-3-Hydroxyoctadecanoyl-[acyl-carrier protein] <=> (2E)-Octadecenoyl-[acp]. (3R)-3-Hydroxyoctadecanoyl-[acyl-carrier protein] <=> (2E)-Octadecenoyl-[acp] + H2O (R07764, EC 2.3.1.-, 4.2.1.-). Catalysed by 3-hydroxyacyl-[acyl-carrier-protein] dehydratase: CAY53_09150, CAY53_10315, CAY53_11710.
* (2E)-Octadecenoyl-[acp] <=> Octadecanoyl-[acyl-carrier protein]. (2E)-Octadecenoyl-[acp] + NADH + H+ <=> Octadecanoyl-[acyl-carrier protein] + NAD+ (R07765, EC 1.3.1.9). Catalysed by enoyl-[acyl-carrier protein] reductase I: CAY53_08345.
* Octanoic acid <=> [Lipoyl-carrier protein E2]-N6-octanoyl-L-lysine. ATP + Octanoic acid + Lipoyl-carrier protein E2 <=> [Lipoyl-carrier protein E2]-N6-octanoyl-L-lysine + AMP + Diphosphate (R12429, EC 6.3.1.20). Catalysed by lipoate---protein ligase: CAY53_01570.
* CoA <=> Acyl-carrier protein. CoA + Apo-[acyl-carrier protein] <=> Adenosine 3',5'-bisphosphate + Acyl-carrier protein (R01625, EC 2.7.8.-). Catalysed by 4'-phosphopantetheinyl transferase: CAY53_03700, CAY53_08785.
* Pantetheine 4'-phosphate <=> Dephospho-CoA. Dephospho-CoA + H2O <=> Pantetheine 4'-phosphate + AMP (R03036, EC 3.6.1.9). Catalysed by nucleoside triphosphate diphosphatase: CAY53_11290.
* L-Glutamate <=> L-Glutamine. L-Glutamine + H2O <=> L-Glutamate + Ammonia (R00256, EC 6.3.5.5). Catalysed by carbamoyl-phosphate synthase large subunit: carB; carbamoyl-phosphate synthase small subunit: CAY53_11055.
* L-Glutamate <=> D-Glutamate (R00260, EC 5.1.1.3). Catalysed by glutamate racemase: CAY53_08090.
* 2-Oxoglutarate <=> L-Glutamate. 2 L-Glutamate + NADP+ <=> L-Glutamine + 2-Oxoglutarate + NADPH + H+ (R00114, EC 1.4.1.13). Catalysed by glutamate synthase (NADPH) small chain: CAY53_12160.
* (4R)-4-Hydroxy-2-oxoglutarate <=> L-erythro-4-Hydroxyglutamate. L-erythro-4-Hydroxyglutamate + 2-Oxoglutarate <=> (4R)-4-Hydroxy-2-oxoglutarate + L-Glutamate (R05052, EC 2.6.1.1). Catalysed by aspartate aminotransferase: CAY53_07740; aspartate aminotransferase: CAY53_09345.
* Glyoxylate <=> Glycolate. Glycolate + Acceptor <=> Glyoxylate + Reduced acceptor (R00476, EC 1.1.99.14). Catalysed by glycolate dehydrogenase FAD-linked subunit: CAY53_03015, CAY53_06355; glycolate dehydrogenase iron-sulfur subunit: CAY53_03020, CAY53_06360.
* Ammonia <=> Hydroxylamine. Ammonia + NAD+ + H2O <=> Hydroxylamine + NADH + H+ (R00143, EC 1.7.99.1). Catalysed by hydroxylamine reductase: CAY53_05755.
* L-Aspartate <=> D-Aspartate (R00491, EC 5.1.1.13). Catalysed by aspartate racemase: CAY53_07770.
* Acetaldehyde <=> Acetate. Acetaldehyde + NAD+ + H2O <=> Acetate + NADH + H+ (R00710, EC 1.2.1.3). Catalysed by aldehyde dehydrogenase (NAD+): CAY53_05565.
* (S)-Lactate <=> (R)-Lactate (R01450, EC 5.1.2.1). Catalysed by lactate racemase: CAY53_05360.
* Acetyl phosphate <=> Acetate. Acetyl phosphate + H2O <=> Acetate + Orthophosphate (R00317, EC 3.6.1.7). Catalysed by acylphosphatase: CAY53_01655.
* L-Cysteate <=> 3-Sulfopyruvate. L-Cysteate + 2-Oxoglutarate <=> 3-Sulfopyruvate + L-Glutamate (R02433, EC 2.6.1.1). Catalysed by aspartate aminotransferase: CAY53_07740; aspartate aminotransferase: CAY53_09345.
* D-Alanine <=> D-Alanyl-D-alanine. ATP + 2 D-Alanine <=> ADP + Orthophosphate + D-Alanyl-D-alanine (R01150, EC 6.3.2.4). Catalysed by D-alanine-D-alanine ligase: CAY53_01385.
* D-Cysteine <=> Pyruvate. D-Cysteine + H2O <=> Hydrogen sulfide + Ammonia + Pyruvate (R01874, EC 4.4.1.15). Catalysed by D-cysteine desulfhydrase: CAY53_05695, CAY53_07775.
* 3-Sulfinylpyruvate <=> 3-Sulfino-L-alanine. 3-Sulfino-L-alanine + 2-Oxoglutarate <=> 3-Sulfinylpyruvate + L-Glutamate (R02619, EC 2.6.1.1). Catalysed by aspartate aminotransferase: CAY53_07740; aspartate aminotransferase: CAY53_09345.
* L-Cysteine + [Enzyme]-cysteine <=> [Enzyme]-S-sulfanylcysteine. [Enzyme]-cysteine + L-Cysteine <=> [Enzyme]-S-sulfanylcysteine + L-Alanine (R07460, EC 2.8.1.7). Catalysed by cysteine desulfurase: CAY53_00090.
* 2-Hydroxyethanesulfonate <=> Acetaldehyde. 2-Hydroxyethanesulfonate <=> Acetaldehyde + Sulfite (R12763, EC 4.4.1.38). Catalysed by isethionate sulfite-lyase: CAY53_09700; isethionate sulfite-lyase activating enzyme: CAY53_09695.
* Taurine <=> Sulfoacetaldehyde. Taurine + Pyruvate <=> Sulfoacetaldehyde + L-Alanine (R05652, EC 2.6.1.77). Catalysed by taurine-pyruvate aminotransferase: CAY53_09710.
* Mercaptopyruvate <=> L-Cysteine. L-Cysteine + 2-Oxoglutarate <=> Mercaptopyruvate + Glutamate (R00896, EC 2.6.1.1). Catalysed by aspartate aminotransferase: CAY53_07740; aspartate aminotransferase: CAY53_09345.
* Oxaloacetate <=> L-Aspartate. L-Aspartate + H2O + Oxygen <=> Oxaloacetate + Ammonia + Hydrogen peroxide (R00357, EC 1.4.3.16). Catalysed by L-aspartate oxidase: CAY53_02800.
* Oxaloacetate <=> Pyruvate. Oxaloacetate + 2 Sodium cation <=> Pyruvate + CO2 + 2 Sodium cation (R12212, EC 7.2.4.2). Catalysed by oxaloacetate decarboxylase (Na+ extruding) subunit gamma: CAY53_07355; carboxybiotin decarboxylase: CAY53_07365.
* 2-Oxoglutarate <=> Succinyl-CoA. 2-Oxoglutarate + CoA + NAD+ <=> Succinyl-CoA + CO2 + NADH + H+ (R08549, EC 1.2.1.105). Catalysed by dihydrolipoyl dehydrogenase: CAY53_01540.
* 5'-Methylthioadenosine <=> 5'-S-Methyl-5'-thioinosine. 5'-Methylthioadenosine + H2O <=> 5'-S-Methyl-5'-thioinosine + Ammonia (R09660, EC 3.5.4.31). Catalysed by 5-methylthioadenosine/S-adenosylhomocysteine deaminase: CAY53_11905.
* (S)-3-Hydroxyisobutyrate <=> (S)-Methylmalonate semialdehyde. (S)-3-Hydroxyisobutyrate + NAD+ <=> (S)-Methylmalonate semialdehyde + NADH + H+ (R05066, EC 1.1.1.31). Catalysed by 3-hydroxyisobutyrate dehydrogenase: CAY53_02805.
* (S)-Methylmalonate semialdehyde <=> Propanoyl-CoA. (S)-Methylmalonate semialdehyde + CoA + NAD+ <=> Propanoyl-CoA + CO2 + NADH + H+ (R00935, EC 1.2.1.27). Catalysed by malonate-semialdehyde dehydrogenase (acetylating) / methylmalonate-semialdehyde dehydrogenase: CAY53_10535.
* (S)-Methylmalonate semialdehyde <=> Methylmalonate. (S)-Methylmalonate semialdehyde + NAD+ + H2O <=> Methylmalonate + NADH + H+ (R03869, EC 1.2.1.3). Catalysed by aldehyde dehydrogenase (NAD+): CAY53_05565.
* (S)-4-Hydroxymandelate <=> 4-Hydroxyphenylglyoxylate. (S)-4-Hydroxymandelate + Oxygen <=> 4-Hydroxyphenylglyoxylate + Hydrogen peroxide (R06633, EC 1.1.3.46). Catalysed by 4-hydroxymandelate oxidase: CAY53_04955.
* Itaconate <=> Itaconyl-CoA. ATP + Itaconate + CoA <=> ADP + Orthophosphate + Itaconyl-CoA (R02404, EC 6.2.1.5). Catalysed by succinyl-CoA synthetase alpha subunit: CAY53_02905; succinyl-CoA synthetase beta subunit: CAY53_02910.
* D-Fructose 6-phosphate <=> D-Fructose 1,6-bisphosphate. Diphosphate + D-Fructose 6-phosphate <=> Orthophosphate + D-Fructose 1,6-bisphosphate (R00764, EC 2.7.1.90). Catalysed by ATP-dependent phosphofructokinase / diphosphate-dependent phosphofructokinase: CAY53_07645, CAY53_09770.
* GTP <=> GMP. GTP + H2O <=> GMP + Diphosphate (R00426, EC 3.6.1.9). Catalysed by nucleoside triphosphate diphosphatase: CAY53_11290.
* GTP <=> Guanosine 3'-diphosphate 5'-triphosphate. ATP + GTP <=> AMP + Guanosine 3'-diphosphate 5'-triphosphate (R00429, EC 2.7.6.5). Catalysed by GTP diphosphokinase / guanosine-3',5'-bis(diphosphate) 3'-diphosphatase: CAY53_00610, CAY53_10560.
* Guanosine 3',5'-bis(diphosphate) <=> GDP. Guanosine 3',5'-bis(diphosphate) + H2O <=> GDP + Diphosphate (R00336, EC 3.1.7.2). Catalysed by GTP diphosphokinase / guanosine-3',5'-bis(diphosphate) 3'-diphosphatase: CAY53_00610, CAY53_10560.
* GTP <=> 3',5'-Cyclic GMP. GTP <=> 3',5'-Cyclic GMP + Diphosphate (R00434, EC 4.6.1.1). Catalysed by adenylate cyclase: CAY53_03000, CAY53_11950.
* Guanine <=> GMP. GMP + Diphosphate <=> Guanine + 5-Phospho-alpha-D-ribose 1-diphosphate (R01229, EC 2.4.2.8). Catalysed by hypoxanthine phosphoribosyltransferase: CAY53_04385.
* Xanthine <=> Xanthosine 5'-phosphate. Xanthosine 5'-phosphate + Diphosphate <=> Xanthine + 5-Phospho-alpha-D-ribose 1-diphosphate (R02142, EC 2.4.2.8). Catalysed by hypoxanthine phosphoribosyltransferase: CAY53_04385.
* Xanthosine 5'-phosphate <=> Xanthosine. Xanthosine 5'-phosphate + H2O <=> Xanthosine + Orthophosphate (R02719, EC 3.1.3.5). Catalysed by 5'/3'-nucleotidase: CAY53_09020.
* Xanthosine <=> Xanthine. Xanthosine + Orthophosphate <=> Xanthine + alpha-D-Ribose 1-phosphate (R02297, EC 2.4.2.1). Catalysed by purine-nucleoside phosphorylase: CAY53_11900.
* dGTP <=> dGMP. dGTP + H2O <=> dGMP + Diphosphate (R01855, EC 3.6.1.-). Catalysed by XTP/dITP diphosphohydrolase: CAY53_06335.
* dGTP <=> Deoxyguanosine. dGTP + H2O <=> Deoxyguanosine + Triphosphate (R01856, EC 3.1.5.1). Catalysed by dGTPase: CAY53_08895.
* Deoxyguanosine <=> dGMP. dGMP + H2O <=> Deoxyguanosine + Orthophosphate (R01968, EC 3.1.3.5). Catalysed by 5'/3'-nucleotidase: CAY53_09020.
* Deoxyguanosine <=> Guanine. Deoxyguanosine + Orthophosphate <=> Guanine + 2-Deoxy-D-ribose 1-phosphate (R01969, EC 2.4.2.1). Catalysed by purine-nucleoside phosphorylase: CAY53_11900.
* GTP <=> dGTP. GTP + Formate <=> dGTP + CO2 + H2O (R11633, EC 1.1.98.6). Catalysed by ribonucleoside-triphosphate reductase (formate): CAY53_08570.
* Tetrahydrofolate <=> 10-Formyltetrahydrofolate. 10-Formyltetrahydrofolate + H2O <=> Formate + Tetrahydrofolate (R00944, EC 3.5.1.10). Catalysed by formyltetrahydrofolate deformylase: CAY53_06745.
* Folinic acid <=> 5,10-Methenyltetrahydrofolate. ATP + Folinic acid + H+ <=> ADP + Orthophosphate + 5,10-Methenyltetrahydrofolate (R02301, EC 6.3.3.2). Catalysed by 5-formyltetrahydrofolate cyclo-ligase: CAY53_03055.
* Tetrahydrofolate <=> 10-Formyltetrahydrofolate. L-Methionyl-tRNA + 10-Formyltetrahydrofolate <=> Tetrahydrofolate + N-Formylmethionyl-tRNA (R03940, EC 2.1.2.9). Catalysed by methionyl-tRNA formyltransferase: CAY53_03490, CAY53_06090.
* Tetrahydrofolate <=> 5,10-Methenyltetrahydrofolate. 5'-Phosphoribosylglycinamide + 5,10-Methenyltetrahydrofolate + H2O <=> 5'-Phosphoribosyl-N-formylglycinamide + Tetrahydrofolate (R04326, EC 2.1.2.2). Catalysed by phosphoribosylglycinamide formyltransferase 1: CAY53_11980.
* L-Methionine <=> Methanethiol. O-Acetyl-L-homoserine + Methanethiol <=> L-Methionine + Acetate (R00651, EC 2.5.1.49). Catalysed by O-acetylhomoserine (thiol)-lyase: CAY53_04755.
* Adenylyl sulfate <=> P1,P4-Bis(5'-adenosyl)tetraphosphate. Adenylyl sulfate + ATP <=> Sulfate + P1,P4-Bis(5'-adenosyl)tetraphosphate (R01618, EC 2.7.7.53). Catalysed by ATP adenylyltransferase: CAY53_03045.
* AMP <=> Adenine. AMP + H2O <=> Adenine + D-Ribose 5-phosphate (R00182, EC 3.2.2.4). Catalysed by pyrimidine/purine-5'-nucleotide nucleosidase: CAY53_00250.
* Adenosine <=> Adenine. Adenosine + Orthophosphate <=> Adenine + alpha-D-Ribose 1-phosphate (R01561, EC 2.4.2.1). Catalysed by purine-nucleoside phosphorylase: CAY53_11900; purine-nucleoside/S-methyl-5'-thioadenosine phosphorylase / adenosine deaminase: CAY53_03590.
* P1,P4-Bis(5'-adenosyl)tetraphosphate <=> ADP. ADP + ATP <=> Orthophosphate + P1,P4-Bis(5'-adenosyl)tetraphosphate (R00126, EC 2.7.7.53). Catalysed by ATP adenylyltransferase: CAY53_03045.
* ATP <=> AMP. ATP + H2O <=> AMP + Diphosphate (R00087, EC 3.6.1.9). Catalysed by nucleoside triphosphate diphosphatase: CAY53_11290.
* ATP <=> 3',5'-Cyclic AMP. ATP <=> 3',5'-Cyclic AMP + Diphosphate (R00089, EC 4.6.1.1). Catalysed by adenylate cyclase: CAY53_03000, CAY53_11950.
* dADP <=> dAMP. ATP + dAMP <=> ADP + dADP (R01547, EC 2.7.4.3). Catalysed by adenylate kinase: CAY53_00495.
* dAMP <=> Deoxyadenosine. dAMP + H2O <=> Deoxyadenosine + Orthophosphate (R02088, EC 3.1.3.5). Catalysed by 5'/3'-nucleotidase: CAY53_09020.
* Deoxyadenosine <=> Deoxyinosine. Deoxyadenosine + H2O <=> Deoxyinosine + Ammonia (R02556, EC 3.5.4.4). Catalysed by adenosine deaminase: CAY53_08615.
* Deoxyadenosine <=> Adenine. Deoxyadenosine + Orthophosphate <=> Adenine + 2-Deoxy-D-ribose 1-phosphate (R02557, EC 2.4.2.1). Catalysed by purine-nucleoside phosphorylase: CAY53_11900.
* ATP <=> dATP. ATP + Formate <=> dATP + CO2 + H2O (R11634, EC 1.1.98.6). Catalysed by ribonucleoside-triphosphate reductase (formate): CAY53_08570.
* Cob(I)yrinate a,c diamide <=> Adenosyl cobyrinate a,c diamide. Cob(I)yrinate a,c diamide + ATP <=> Adenosyl cobyrinate a,c diamide + Triphosphate (R05220, EC 2.5.1.17). Catalysed by cob(I)alamin adenosyltransferase: CAY53_02645; cob(I)alamin adenosyltransferase: CAY53_09335.
* Hypoxanthine <=> Deoxyinosine. Deoxyinosine + Orthophosphate <=> Hypoxanthine + 2-Deoxy-D-ribose 1-phosphate (R02748, EC 2.4.2.1). Catalysed by purine-nucleoside phosphorylase: CAY53_11900.
* IMP <=> Hypoxanthine. IMP + Diphosphate <=> Hypoxanthine + 5-Phospho-alpha-D-ribose 1-diphosphate (R01132, EC 2.4.2.8). Catalysed by hypoxanthine phosphoribosyltransferase: CAY53_04385.
* Dimethylallyl diphosphate <=> tRNA containing 6-isopentenyladenosine. Dimethylallyl diphosphate + tRNA adenine <=> Diphosphate + tRNA containing 6-isopentenyladenosine (R01122, EC 2.5.1.75). Catalysed by tRNA dimethylallyltransferase: CAY53_09185.
* D-Fructose <=> D-Fructose 6-phosphate. ATP + D-Fructose <=> ADP + D-Fructose 6-phosphate (R00760, EC 2.7.1.4). Catalysed by fructokinase: CAY53_09000.
* D-Fructose 1-phosphate <=> Glycerone phosphate. D-Fructose 1-phosphate <=> Glycerone phosphate + D-Glyceraldehyde (R02568, EC 4.1.2.13). Catalysed by fructose-bisphosphate aldolase, class II: CAY53_11425.
* beta-D-Glucose <=> beta-D-Glucose 6-phosphate. ATP + beta-D-Glucose <=> ADP + beta-D-Glucose 6-phosphate (R01600, EC 2.7.1.2). Catalysed by glucokinase: CAY53_07485.
* alpha-D-Glucose 6-phosphate <=> alpha-D-Glucose. Protein N(pi)-phospho-L-histidine + D-Glucose <=> Protein histidine + alpha-D-Glucose 6-phosphate (R02738, EC 2.7.1.199). Catalysed by glucose PTS system EIICB or EIICBA component: CAY53_10095.
* CTP <=> CMP. CTP + H2O <=> CMP + Diphosphate (R00515, EC 3.6.1.9, 3.6.1.-). Catalysed by nucleoside triphosphate diphosphatase: CAY53_11290; nucleoside triphosphate pyrophosphatase: CAY53_05475.
* CMP <=> Cytosine. CMP + H2O <=> Cytosine + D-Ribose 5-phosphate (R00510, EC 3.2.2.10). Catalysed by pyrimidine/purine-5'-nucleotide nucleosidase: CAY53_00250.
* CMP <=> Cytidine. CMP + H2O <=> Cytidine + Orthophosphate (R00511, EC 3.1.3.5). Catalysed by 5'/3'-nucleotidase: CAY53_09020.
